AGORA 1.03 Citrobacter sp. 30_2: Valine, leucine, and isoleucine metabolism
Organism: Citrobacter sp. 30_2
30 reactions and 27 genes.

1. (S)-2-methylbutanoyl-CoA:oxygen 2,3-oxidoreductase, EC 1.3.99.2
   2 2-methylbutanoyl-CoA(4-) + O2 → 2 2-methylcrotonoyl-CoA(4-) + 2 H2O  (cytosol)
   Genes: 469595.3.peg.25

2. acyl-CoA dehydrogenase (Isobutiryl-CoA), EC 1.3.99.2
   2 isobutyryl-CoA(4-) + O2 → 2 2-Methylprop-2-enoyl-CoA + 2 H2O  (cytosol)
   Genes: 469595.3.peg.25

3. dihydroxy-acid dehydratase (2,3-dihydroxy-3-methylbutanoate), EC 4.2.1.9
   (R)-2,3-Dihydroxy-3-methylbutanoate → 3-methyl-2-oxobutanoate + H2O  (cytosol)
   Genes: 469595.3.peg.4607

4. 3-methyl-2-oxobutanoate synthase
   3-Carboxy-3-hydroxy-4-methylpentanoate + CoA + H+ ⇌ 3-methyl-2-oxobutanoate + Acetyl-CoA + H2O  (cytosol)
   Genes: 469595.3.peg.3387

5. Valine Transaminase, EC 2.6.1.42, 2.6.1.6
   2-Oxoglutarate + L-valine ⇌ 3-methyl-2-oxobutanoate + L-glutamate(1-)  (cytosol)
   Genes: 469595.3.peg.4606

6. Valine-pyruvate aminotransferase, reversible, EC 2.6.1.66
   pyruvate + L-valine ⇌ 3-methyl-2-oxobutanoate + L-alanine  (cytosol)
   Genes: 469595.3.peg.3792

7. Isoleucine Transaminase, EC 2.6.1.42
   2-Oxoglutarate + L-isoleucine ⇌ 3-methyl-2-oxopentanoate + L-glutamate(1-)  (cytosol)
   Genes: 469595.3.peg.4606

8. Leucine Transaminase, EC 2.6.1.42, 2.6.1.6, 2.6.1.67
   2-Oxoglutarate + L-leucine ⇌ 4-methyl-2-oxopentanoate + L-glutamate(1-)  (cytosol)
   Genes: 469595.3.peg.4606

9. 3 hydroxyisobutyrate dehydrogenase
   3-hydroxy-2-methylpropanoate + NAD+ → 2-methyl-3-oxopropanoate + H+ + NADH  (cytosol)
   Genes: 469595.3.peg.2202 or 469595.3.peg.4673 or 469595.3.peg.760

10. methylmalonate-semialdehyde dehydrogenase, EC 1.2.1.27
   2-methyl-3-oxopropanoate + CoA + NAD+ → CO2 + NADH + Propanoyl-CoA  (cytosol)
   Genes: 469595.3.peg.2452

11. 3-isopropylmalate dehydrogenase (EC 1.1.1.85)
   3-Carboxy-2-hydroxy-4-methylpentanoate + NAD+ ⇌ 3-Carboxy-4-methyl-2-oxopentanoate + H+ + NADH  (cytosol)
   Genes: 469595.3.peg.3386

12. 2-Oxo-4-methyl-3-carboxypentanoate decarboxylation, EC 1.1.1.85
   3-Carboxy-4-methyl-2-oxopentanoate + H+ → 4-methyl-2-oxopentanoate + CO2  (cytosol)

13. 3-isopropylmalate dehydratase, EC 4.2.1.33
   3-Carboxy-2-hydroxy-4-methylpentanoate ⇌ 2-Isopropylmaleate + H2O  (cytosol)
   Genes: 469595.3.peg.3384 and 469595.3.peg.3385

14. 2-isopropylmalate hydratase, EC 4.2.1.33
   2-Isopropylmaleate + H2O ⇌ 3-Carboxy-3-hydroxy-4-methylpentanoate  (cytosol)
   Genes: 469595.3.peg.3384 and 469595.3.peg.3385

15. ketol-acid reductoisomerase (2,3-dihydroxy-3-methylbutanoate), EC 1.1.1.383, 1.1.1.86
   (R)-2,3-Dihydroxy-3-methylbutanoate + NADP+ ⇌ (S)-2-Acetolactate + H+ + NADPH  (cytosol)
   Genes: 469595.3.peg.4611

16. 2-Acetolactate pyruvate-lyase (carboxylating), EC 2.2.1.6
   (S)-2-Acetolactate + Thiamine diphosphate ⇌ Hydroxy ethyl Thiamin diphosphate + pyruvate  (cytosol)
   Genes: (469595.3.peg.3389 and 469595.3.peg.3390) or (469595.3.peg.3905 and 469595.3.peg.3906) or (469595.3.peg.4604 and 469595.3.peg.4605)

17. (S)-2-Aceto-2-hydroxybutanoate pyruvate-lyase (carboxylating)
   2-Oxobutanoate + Hydroxy ethyl Thiamin diphosphate ⇌ (S)-2-Aceto-2-hydroxybutanoate + Thiamine diphosphate  (cytosol)
   Genes: (469595.3.peg.3389 and 469595.3.peg.3390) or (469595.3.peg.3905 and 469595.3.peg.3906) or (469595.3.peg.4604 and 469595.3.peg.4605)

18. (S)-2-Aceto-2-hydroxybutanoate isomerase
   (S)-2-Aceto-2-hydroxybutanoate ⇌ (R)-3-Hydroxy-3-methyl-2-oxopentanoate  (cytosol)
   Genes: 469595.3.peg.4611

19. (R)-2,3-Dihydroxy-3-methylpentanoate:NADP+ oxidoreductase
   (R)-2,3-Dihydroxy-3-methylpentanoate + NADP+ ⇌ (R)-3-Hydroxy-3-methyl-2-oxopentanoate + H+ + NADPH  (cytosol)
   Genes: 469595.3.peg.4611

20. ketol-acid reductoisomerase (2-Acetolactate), EC 1.1.1.86
   (S)-2-Aceto-2-hydroxybutanoate + H+ + NADPH ⇌ (R)-2,3-Dihydroxy-3-methylpentanoate + NADP+  (cytosol)
   Genes: 469595.3.peg.4611

21. Dihydroxy-acid dehydratase (2,3-dihydroxy-3-methylpentanoate), EC 4.2.1.9
   (R)-2,3-Dihydroxy-3-methylpentanoate → 3-methyl-2-oxopentanoate + H2O  (cytosol)
   Genes: 469595.3.peg.4607

22. pyruvatethiamin diphosphate acetaldehydetransferase
   H+ + pyruvate + Thiamine diphosphate → CO2 + Hydroxy ethyl Thiamin diphosphate  (cytosol)
   Genes: (469595.3.peg.3389 and 469595.3.peg.3390) or (469595.3.peg.3905 and 469595.3.peg.3906) or (469595.3.peg.4604 and 469595.3.peg.4605)

23. Lipoamide synthase
   S-Acetyldihydrolipoamide + Thiamine diphosphate → Hydroxy ethyl Thiamin diphosphate + lipoamide  (cytosol)
   Genes: 469595.3.peg.3426

24. (S)-2-Acetolactate isomerase
   (S)-2-Acetolactate ⇌ 2-Oxo-3-hydroxyisovalerate  (cytosol)
   Genes: 469595.3.peg.4611

25. ketol-acid reductoisomerase (2,3-dihydroxy-3-methylbutanoate)
   (R)-2,3-Dihydroxy-3-methylbutanoate + NADP+ ⇌ 2-Oxo-3-hydroxyisovalerate + H+ + NADPH  (cytosol)
   Genes: 469595.3.peg.4611

26. 2-Methylacetyl-CoA thiolase, EC 2.3.1.16, 2.3.1.9
   2-methylacetoacetyl-CoA(4-) + CoA → Acetyl-CoA + Propanoyl-CoA  (cytosol)
   Genes: 469595.3.peg.2201 or 469595.3.peg.4672 or 469595.3.peg.761

27. Methylmalonyl Coenzyme A Decarboxylase, EC 4.1.1.41, 4.1.1.9
   H+ + (S)-methylmalonyl-CoA(5-) → CO2 + Propanoyl-CoA  (cytosol)
   Genes: 469595.3.peg.2741

28. methylmalonate-semialdehyde dehydrogenase (propanol), EC 1.2.1.87
   CoA + NAD+ + Propanal → H+ + NADH + Propanoyl-CoA  (cytosol)
   Genes: 469595.3.peg.442

29. methylmalonate-semialdehyde dehydrogenase (malonic semialdehyde), EC 1.2.1, 1.2.1.18, 1.2.1.27
   CoA + 3-oxopropanoate + NAD+ → Acetyl-CoA + CO2 + NADH  (cytosol)
   Genes: 469595.3.peg.2452

30. 3-oxoacid CoA-transferase (Succinyl-CoA: acetoacetate), EC 2.8.3.5
   acetoacetate + Succinyl-CoA → Acetoacetyl-CoA + Succinate  (cytosol)
   Genes: 469595.3.peg.2199 and 469595.3.peg.2200

Genes: 469595.3.peg.4611, 469595.3.peg.3387, 469595.3.peg.3389, 469595.3.peg.3390, 469595.3.peg.3905, 469595.3.peg.3906, 469595.3.peg.4604, 469595.3.peg.4605, 469595.3.peg.25, 469595.3.peg.4607, 469595.3.peg.2202, 469595.3.peg.4673, 469595.3.peg.760, 469595.3.peg.4606, 469595.3.peg.3386, 469595.3.peg.3384, 469595.3.peg.3385, 469595.3.peg.3426, 469595.3.peg.2201, 469595.3.peg.4672, 469595.3.peg.761, 469595.3.peg.2741, 469595.3.peg.2452, 469595.3.peg.442, 469595.3.peg.2199, 469595.3.peg.2200, 469595.3.peg.3792